Fatty Acid Degradation in Roseburia sp. CAG:100 / Lachnospiraceae bacterium CIM:MAG 54 (metagenomic species pangenome msp_0074)
Subsystem of Gut microbiome atlas model msp_0074, a genome-scale metabolic model of Roseburia sp. CAG:100 / Lachnospiraceae bacterium CIM:MAG 54 (metagenomic species pangenome msp_0074). It holds 6 reactions.
The model file names no subsystems; reactions are grouped by the subsystem or pathway that their identifiers have in BiGG, VMH, KEGG or MetaCyc, so a group may be only a fragment of its pathway.

1. Acetyl-CoA:acetyl-CoA C-acetyltransferase (rxn00178), EC 2.3.1.16, 2.3.1.9
   CoA + Acetoacetyl-CoA => 2 Acetyl-CoA  (cytosol)

2. (S)-3-Hydroxybutanoyl-CoA:NAD+ oxidoreductase (rxn01451), EC 1.1.1.35, 1.1.1.211
   NADH + H+ + Acetoacetyl-CoA => NAD + (S)-3-Hydroxybutyryl-CoA  (cytosol)

3. (S)-3-Hydroxybutanoyl-CoA hydro-lyase (rxn02167), EC 4.2.1.17
   (S)-3-Hydroxybutyryl-CoA <=> H2O + Crotonyl-CoA  (cytosol)

4. Butanoyl-CoA:oxygen 2-oxidoreductase (rxn00872), EC 1.3.3.6, 1.3.99.2, 1.3.99.3, 1.3.99.-
   Crotonyl-CoA + FADH2 => FAD + Butyryl-CoA  (cytosol)

5. Hexanoyl-CoA:(acceptor) 2,3-oxidoreductase (rxn03251), EC 1.3.3.6, 1.3.99.2, 1.3.99.3, 1.3.99.13, 1.3.99.-
   FADH2 + (2E)-Hexenoyl-CoA => FAD + Hexanoyl-CoA  (cytosol)

6. Rubredoxin:NAD+ oxidoreductase (rxn06071), EC 1.18.1.1, 1.18.1.4
   NAD + Reduced rubredoxin <=> NADH + H+ + Oxidized rubredoxin  (cytosol)